A KEGG organism pathway
Organism: Sulfitobacter dubius (Prokaryotes > Bacteria > Alphaproteobacteria > Sulfitobacter)
Derived from the reference map by orthology, which does not show that the pathway is active here.
Only part of this genome's gene assignments is listed here. (part 1 of 2)

[Reaction sequence 1]
1. Pyruvate <=> (S)-2-Acetolactate. (S)-2-Acetolactate + CO2 <=> 2 Pyruvate (R00226, EC 2.2.1.6). Catalysed by acetolactate synthase I/II/III large subunit: R1T39_04715, R1T39_16145; acetolactate synthase I/III small subunit: ilvN (R1T39_04720).
2. (S)-2-Acetolactate <=> 3-Hydroxy-3-methyl-2-oxobutanoic acid (R05071, EC 1.1.1.86). Catalysed by ketol-acid reductoisomerase: ilvC (R1T39_05890).
3. 3-Hydroxy-3-methyl-2-oxobutanoic acid <=> (R)-2,3-Dihydroxy-3-methylbutanoate. (R)-2,3-Dihydroxy-3-methylbutanoate + NADP+ <=> 3-Hydroxy-3-methyl-2-oxobutanoic acid + NADPH + H+ (R04440, EC 1.1.1.86). Catalysed by ketol-acid reductoisomerase: ilvC.
* Alternative to steps 2-3: (S)-2-Acetolactate => (R)-2,3-Dihydroxy-3-methylbutanoate. (R)-2,3-Dihydroxy-3-methylbutanoate + NADP+ <=> (S)-2-Acetolactate + NADPH + H+ (R04439, EC 1.1.1.86). Catalysed by ketol-acid reductoisomerase: ilvC.
4. (R)-2,3-Dihydroxy-3-methylbutanoate <=> 3-Methyl-2-oxobutanoic acid. (R)-2,3-Dihydroxy-3-methylbutanoate <=> 3-Methyl-2-oxobutanoic acid + H2O (R04441, EC 4.2.1.9). Catalysed by dihydroxy-acid dehydratase: ilvD (R1T39_09815), ilvD (R1T39_14065).
5. 3-Methyl-2-oxobutanoic acid <=> L-Valine. L-Valine + 2-Oxoglutarate <=> 3-Methyl-2-oxobutanoic acid + L-Glutamate (R01214, EC 2.6.1.42). Catalysed by branched-chain amino acid aminotransferase: R1T39_13605, R1T39_14940.
6. New starting compound: 2-Oxobutanoate <=> (S)-2-Aceto-2-hydroxybutanoate. Pyruvate + 2-Oxobutanoate <=> (S)-2-Aceto-2-hydroxybutanoate + CO2 (R08648, EC 2.2.1.6). Catalysed by acetolactate synthase I/II/III large subunit: R1T39_04715, R1T39_16145; acetolactate synthase I/III small subunit: ilvN.
7. (S)-2-Aceto-2-hydroxybutanoate <=> (R)-3-Hydroxy-3-methyl-2-oxopentanoate (R05069, EC 1.1.1.86). Catalysed by ketol-acid reductoisomerase: ilvC.
8. (R)-3-Hydroxy-3-methyl-2-oxopentanoate <=> (R)-2,3-Dihydroxy-3-methylpentanoate. (R)-2,3-Dihydroxy-3-methylpentanoate + NADP+ <=> (R)-3-Hydroxy-3-methyl-2-oxopentanoate + NADPH + H+ (R05068, EC 1.1.1.86). Catalysed by ketol-acid reductoisomerase: ilvC.
9. (R)-2,3-Dihydroxy-3-methylpentanoate <=> (S)-3-Methyl-2-oxopentanoic acid. (R)-2,3-Dihydroxy-3-methylpentanoate <=> (S)-3-Methyl-2-oxopentanoic acid + H2O (R05070, EC 4.2.1.9). Catalysed by dihydroxy-acid dehydratase: ilvD.
10. (S)-3-Methyl-2-oxopentanoic acid <=> L-Isoleucine. L-Isoleucine + 2-Oxoglutarate <=> (S)-3-Methyl-2-oxopentanoic acid + L-Glutamate (R02199, EC 2.6.1.42). Catalysed by branched-chain amino acid aminotransferase: R1T39_13605, R1T39_14940.

[Reaction sequence 2 (genes listed for only part of it)]
1. D-Glyceraldehyde 3-phosphate + Pyruvate <=> 1-Deoxy-D-xylulose 5-phosphate. Pyruvate + D-Glyceraldehyde 3-phosphate <=> 1-Deoxy-D-xylulose 5-phosphate + CO2 (R05636, EC 2.2.1.7). Catalysed by 1-deoxy-D-xylulose-5-phosphate synthase: dxs (R1T39_11560).
2. 1-Deoxy-D-xylulose 5-phosphate <=> 2-C-Methyl-D-erythritol 4-phosphate. 2-C-Methyl-D-erythritol 4-phosphate + NADP+ <=> 1-Deoxy-D-xylulose 5-phosphate + NADPH + H+ (R05688, EC 1.1.1.267). Catalysed by 1-deoxy-D-xylulose-5-phosphate reductoisomerase: dxr (R1T39_04170).
3. 2-C-Methyl-D-erythritol 4-phosphate <=> 4-(Cytidine 5'-diphospho)-2-C-methyl-D-erythritol. Reaction R05633.
4. 4-(Cytidine 5'-diphospho)-2-C-methyl-D-erythritol <=> 2-Phospho-4-(cytidine 5'-diphospho)-2-C-methyl-D-erythritol. Reaction R05634.
5. 2-Phospho-4-(cytidine 5'-diphospho)-2-C-methyl-D-erythritol <=> 2-C-Methyl-D-erythritol 2,4-cyclodiphosphate. Reaction R05637.
6. 2-C-Methyl-D-erythritol 2,4-cyclodiphosphate <=> 1-Hydroxy-2-methyl-2-butenyl 4-diphosphate. 2-C-Methyl-D-erythritol 2,4-cyclodiphosphate + 2 Reduced ferredoxin <=> 1-Hydroxy-2-methyl-2-butenyl 4-diphosphate + H2O + 2 Oxidized ferredoxin (R08689, EC 1.17.7.1). Catalysed by (E)-4-hydroxy-3-methylbut-2-enyl-diphosphate synthase: ispG (R1T39_04765). Alternatively: 1-Hydroxy-2-methyl-2-butenyl 4-diphosphate + H2O + Oxidized flavodoxin <=> 2-C-Methyl-D-erythritol 2,4-cyclodiphosphate + Reduced flavodoxin (R10859, EC 1.17.7.3). Catalysed by (E)-4-hydroxy-3-methylbut-2-enyl-diphosphate synthase: ispG.
7. 1-Hydroxy-2-methyl-2-butenyl 4-diphosphate <=> Isopentenyl diphosphate. 1-Hydroxy-2-methyl-2-butenyl 4-diphosphate + 2 Reduced ferredoxin + 2 H+ <=> Isopentenyl diphosphate + 2 Oxidized ferredoxin + H2O (R05884, EC 1.17.7.4). Catalysed by 4-hydroxy-3-methylbut-2-en-1-yl diphosphate reductase: ispH (R1T39_09580).
8. Isopentenyl diphosphate <=> Dimethylallyl diphosphate (R01123, EC 5.3.3.2). Catalysed by isopentenyl-diphosphate Delta-isomerase: idi (R1T39_11020).

[Reaction sequence 3 (genes listed for only part of it)]
1. Phosphoenolpyruvate + D-Erythrose 4-phosphate <=> 2-Dehydro-3-deoxy-D-arabino-heptonate 7-phosphate. Phosphoenolpyruvate + D-Erythrose 4-phosphate + H2O <=> 2-Dehydro-3-deoxy-D-arabino-heptonate 7-phosphate + Orthophosphate (R01826, EC 2.5.1.54). Catalysed by 3-deoxy-7-phosphoheptulonate synthase: R1T39_03110.
2. 2-Dehydro-3-deoxy-D-arabino-heptonate 7-phosphate <=> 3-Dehydroquinate. 2-Dehydro-3-deoxy-D-arabino-heptonate 7-phosphate <=> 3-Dehydroquinate + Orthophosphate (R03083, EC 4.2.3.4). Catalysed by 3-dehydroquinate synthase: aroB (R1T39_04235).
3. 3-Dehydroquinate <=> 3-Dehydroshikimate. 3-Dehydroquinate <=> 3-Dehydroshikimate + H2O (R03084, EC 4.2.1.10). Catalysed by 3-dehydroquinate dehydratase II: aroQ (R1T39_03175).
4. 3-Dehydroshikimate <=> Shikimate. Reaction R02413.
5. Shikimate <=> Shikimate 3-phosphate. Reaction R02412.
6. Shikimate 3-phosphate <=> 5-O-(1-Carboxyvinyl)-3-phosphoshikimate. Phosphoenolpyruvate + Shikimate 3-phosphate <=> Orthophosphate + 5-O-(1-Carboxyvinyl)-3-phosphoshikimate (R03460, EC 2.5.1.19). Catalysed by 3-phosphoshikimate 1-carboxyvinyltransferase: aroA (R1T39_15550).
7. 5-O-(1-Carboxyvinyl)-3-phosphoshikimate <=> Chorismate. 5-O-(1-Carboxyvinyl)-3-phosphoshikimate <=> Chorismate + Orthophosphate (R01714, EC 4.2.3.5). Catalysed by chorismate synthase: aroC (R1T39_11335).

[Reaction sequence 4 (genes listed for only part of it)]
1. Chorismate <=> Anthranilate. Chorismate + Ammonia <=> Anthranilate + Pyruvate + H2O (R00985, EC 4.1.3.27). Catalysed by anthranilate synthase component I: trpE (R1T39_02280). Alternatively: Chorismate + L-Glutamine <=> Anthranilate + Pyruvate + L-Glutamate (R00986, EC 4.1.3.27). Catalysed by anthranilate synthase component I: trpE.
2. Anthranilate <=> N-(5-Phospho-D-ribosyl)anthranilate. N-(5-Phospho-D-ribosyl)anthranilate + Diphosphate <=> Anthranilate + 5-Phospho-alpha-D-ribose 1-diphosphate (R01073, EC 2.4.2.18). Catalysed by anthranilate phosphoribosyltransferase: trpD (R1T39_02260).
3. N-(5-Phospho-D-ribosyl)anthranilate <=> 1-(2-Carboxyphenylamino)-1-deoxy-D-ribulose 5-phosphate. Reaction R03509.
4. 1-(2-Carboxyphenylamino)-1-deoxy-D-ribulose 5-phosphate <=> Indoleglycerol phosphate. 1-(2-Carboxyphenylamino)-1-deoxy-D-ribulose 5-phosphate <=> Indoleglycerol phosphate + CO2 + H2O (R03508, EC 4.1.1.48). Catalysed by indole-3-glycerol phosphate synthase: trpC (R1T39_02250).
5. Indoleglycerol phosphate <=> L-Tryptophan. L-Serine + Indoleglycerol phosphate <=> L-Tryptophan + D-Glyceraldehyde 3-phosphate + H2O (R02722, EC 4.2.1.20). Catalysed by tryptophan synthase alpha chain: trpA (R1T39_15045); tryptophan synthase beta chain: trpB (R1T39_14990).

[Reaction sequence 5]
1. D-Glucose 1-phosphate <=> dTDP-glucose. dTTP + D-Glucose 1-phosphate <=> Diphosphate + dTDP-glucose (R02328, EC 2.7.7.24). Catalysed by glucose-1-phosphate thymidylyltransferase: rfbA (R1T39_18850).
2. dTDP-glucose <=> dTDP-4-oxo-6-deoxy-D-glucose. dTDP-glucose <=> dTDP-4-oxo-6-deoxy-D-glucose + H2O (R06513, EC 4.2.1.46). Catalysed by dTDP-glucose 4,6-dehydratase: rfbB (R1T39_18860).
3. dTDP-4-oxo-6-deoxy-D-glucose <=> dTDP-4-dehydro-beta-L-rhamnose (R06514, EC 5.1.3.13). Catalysed by dTDP-4-dehydrorhamnose 3,5-epimerase: rfbC (R1T39_18865).
4. dTDP-4-dehydro-beta-L-rhamnose <=> dTDP-L-rhamnose. dTDP-L-rhamnose + NADP+ <=> dTDP-4-dehydro-beta-L-rhamnose + NADPH + H+ (R02777, EC 1.1.1.133). Catalysed by dTDP-4-dehydrorhamnose reductase: rfbD (R1T39_18855).

[Reaction sequence 6 (genes listed for only part of it)]
1. 3-Methyl-2-oxobutanoic acid + Acetyl-CoA <=> alpha-Isopropylmalate. alpha-Isopropylmalate + CoA <=> Acetyl-CoA + 3-Methyl-2-oxobutanoic acid + H2O (R01213, EC 2.3.3.13). Catalysed by 2-isopropylmalate synthase: cimA (R1T39_02420).
2. alpha-Isopropylmalate <=> (2R,3S)-3-Isopropylmalate. alpha-Isopropylmalate <=> 2-Isopropylmaleate + H2O (R03968, EC 4.2.1.33). Catalysed by 3-isopropylmalate/(R)-2-methylmalate dehydratase large subunit: leuC (R1T39_11805); 3-isopropylmalate/(R)-2-methylmalate dehydratase small subunit: leuD (R1T39_11795). Then: (2R,3S)-3-Isopropylmalate <=> 2-Isopropylmaleate + H2O (R04001, EC 4.2.1.33). Catalysed by 3-isopropylmalate/(R)-2-methylmalate dehydratase large subunit: leuC; 3-isopropylmalate/(R)-2-methylmalate dehydratase small subunit: leuD.
3. (2R,3S)-3-Isopropylmalate => 4-Methyl-2-oxopentanoate. Reaction R04426 then R01652.

[Reaction sequence 7 (genes listed for only part of it)]
1. 5-Phospho-alpha-D-ribose 1-diphosphate <=> 1-(5-Phospho-D-ribosyl)-ATP. 1-(5-Phospho-D-ribosyl)-ATP + Diphosphate <=> ATP + 5-Phospho-alpha-D-ribose 1-diphosphate (R01071, EC 2.4.2.17). Catalysed by ATP phosphoribosyltransferase: hisG (R1T39_13830).
2. 1-(5-Phospho-D-ribosyl)-ATP <=> Phosphoribosyl-AMP. 1-(5-Phospho-D-ribosyl)-ATP + H2O <=> Phosphoribosyl-AMP + Diphosphate (R04035, EC 3.6.1.31). Catalysed by phosphoribosyl-ATP pyrophosphohydrolase: R1T39_00065.
3. Phosphoribosyl-AMP <=> 5-(5-Phospho-D-ribosylaminoformimino)-1-(5-phosphoribosyl)-imidazole-4-carboxamide. Phosphoribosyl-AMP + H2O <=> 5-(5-Phospho-D-ribosylaminoformimino)-1-(5-phosphoribosyl)-imidazole-4-carboxamide (R04037, EC 3.5.4.19). Catalysed by phosphoribosyl-AMP cyclohydrolase: hisI (R1T39_04090).
4. 5-(5-Phospho-D-ribosylaminoformimino)-1-(5-phosphoribosyl)-imidazole-4-carboxamide <=> N-(5'-Phospho-D-1'-ribulosylformimino)-5-amino-1-(5''-phospho-D-ribosyl)-4-imidazolecarboxamide (R04640, EC 5.3.1.16). Catalysed by phosphoribosylformimino-5-aminoimidazole carboxamide ribotide isomerase: hisA (R1T39_00075).
5. N-(5'-Phospho-D-1'-ribulosylformimino)-5-amino-1-(5''-phospho-D-ribosyl)-4-imidazolecarboxamide <=> D-erythro-1-(Imidazol-4-yl)glycerol 3-phosphate. N-(5'-Phospho-D-1'-ribulosylformimino)-5-amino-1-(5''-phospho-D-ribosyl)-4-imidazolecarboxamide + L-Glutamine <=> D-erythro-1-(Imidazol-4-yl)glycerol 3-phosphate + 1-(5'-Phosphoribosyl)-5-amino-4-imidazolecarboxamide + L-Glutamate (R04558, EC 4.3.2.10). Catalysed by imidazole glycerol-phosphate synthase subunit HisF: hisF (R1T39_00070); imidazole glycerol-phosphate synthase subunit HisH: hisH (R1T39_00085).
6. D-erythro-1-(Imidazol-4-yl)glycerol 3-phosphate <=> 3-(Imidazol-4-yl)-2-oxopropyl phosphate. D-erythro-1-(Imidazol-4-yl)glycerol 3-phosphate <=> 3-(Imidazol-4-yl)-2-oxopropyl phosphate + H2O (R03457, EC 4.2.1.19). Catalysed by imidazoleglycerol-phosphate dehydratase: hisB (R1T39_00090).
7. 3-(Imidazol-4-yl)-2-oxopropyl phosphate <=> L-Histidinol phosphate. Reaction R03243.
8. L-Histidinol phosphate <=> L-Histidinol. Reaction R03013.
9. L-Histidinol <=> L-Histidinal. L-Histidinol + NAD+ <=> L-Histidinal + NADH + H+ (R03012, EC 1.1.1.23). Catalysed by histidinol dehydrogenase: hisD (R1T39_13485).
10. L-Histidinal <=> L-Histidine. L-Histidinal + H2O + NAD+ <=> L-Histidine + NADH + H+ (R01163, EC 1.1.1.23). Catalysed by histidinol dehydrogenase: hisD.

[Reaction sequence 8 (genes listed for only part of it)]
1. L-Glutamate <=> L-Glutamyl-tRNA(Glu). tRNA(Glu) + L-Glutamate + ATP <=> L-Glutamyl-tRNA(Glu) + Diphosphate + AMP (R05578, EC 6.1.1.17). Catalysed by glutamyl-tRNA synthetase: gltX (R1T39_02220), gltX (R1T39_12955).
2. L-Glutamyl-tRNA(Glu) <=> (S)-4-Amino-5-oxopentanoate. Reaction R04109.
3. (S)-4-Amino-5-oxopentanoate <=> 5-Aminolevulinate. Reaction R02272.
4. 5-Aminolevulinate <=> Porphobilinogen. 2 5-Aminolevulinate <=> Porphobilinogen + 2 H2O (R00036, EC 4.2.1.24). Catalysed by porphobilinogen synthase: hemB (R1T39_03825).
5. Porphobilinogen <=> Hydroxymethylbilane. 4 Porphobilinogen + H2O <=> Hydroxymethylbilane + 4 Ammonia (R00084, EC 2.5.1.61). Catalysed by hydroxymethylbilane synthase: hemC (R1T39_11035).
6. Hydroxymethylbilane <=> Uroporphyrinogen III. Hydroxymethylbilane <=> Uroporphyrinogen III + H2O (R03165, EC 4.2.1.75). Catalysed by uroporphyrinogen-III synthase: R1T39_10940.
7. Uroporphyrinogen III <=> Coproporphyrinogen III. Uroporphyrinogen III <=> Coproporphyrinogen III + 4 CO2 (R03197, EC 4.1.1.37). Catalysed by uroporphyrinogen decarboxylase: hemE (R1T39_11030).
8. Coproporphyrinogen III <=> Protoporphyrinogen IX. Coproporphyrinogen III + Oxygen <=> Protoporphyrinogen IX + 2 CO2 + 2 H2O (R03220, EC 1.3.3.3). Catalysed by coproporphyrinogen III oxidase: hemF (R1T39_11025).
9. Protoporphyrinogen IX => Protoporphyrin. Reaction R03222 or R09489 or R12605.
10. Protoporphyrin <=> Heme. Protoporphyrin + Fe2+ <=> Heme + 2 H+ (R00310, EC 4.98.1.1). Catalysed by protoporphyrin/coproporphyrin ferrochelatase: hemH (R1T39_10615).

[Reaction sequence 9 (genes listed for only part of it)]
1. L-Glutamyl-tRNA(Glu) <=> (S)-4-Amino-5-oxopentanoate. Reaction R04109.
2. (S)-4-Amino-5-oxopentanoate <=> 5-Aminolevulinate. Reaction R02272.
3. 5-Aminolevulinate <=> Porphobilinogen. Reaction R00036 (hemB), as in step 4 of reaction sequence 8.
4. Porphobilinogen <=> Hydroxymethylbilane. Reaction R00084 (hemC), as in step 5 of reaction sequence 8.
5. Hydroxymethylbilane <=> Uroporphyrinogen III. Reaction R03165 (R1T39_10940), as in step 6 of reaction sequence 8.
6. Uroporphyrinogen III <=> Precorrin 2. 2 S-Adenosyl-L-methionine + Uroporphyrinogen III <=> 2 S-Adenosyl-L-homocysteine + Precorrin 2 (R03194, EC 2.1.1.107). Catalysed by uroporphyrin-III C-methyltransferase / precorrin-2 dehydrogenase / sirohydrochlorin ferrochelatase: cysG (R1T39_05140); uroporphyrin-III C-methyltransferase: cobA (R1T39_09970).
7. Precorrin 2 <=> Sirohydrochlorin. Precorrin 2 + NAD+ <=> Sirohydrochlorin + NADH + H+ (R03947, EC 1.3.1.76). Catalysed by uroporphyrin-III C-methyltransferase / precorrin-2 dehydrogenase / sirohydrochlorin ferrochelatase: cysG.
8. Sirohydrochlorin <=> Siroheme. Siroheme + 2 H+ <=> Fe2+ + Sirohydrochlorin (R02864, EC 4.99.1.4). Catalysed by uroporphyrin-III C-methyltransferase / precorrin-2 dehydrogenase / sirohydrochlorin ferrochelatase: cysG.

[Reaction sequence 10 (genes listed for only part of it)]
1. L-Aspartate <=> 4-Phospho-L-aspartate. ATP + L-Aspartate <=> ADP + 4-Phospho-L-aspartate (R00480, EC 2.7.2.4). Catalysed by aspartate kinase: R1T39_10330.
2. 4-Phospho-L-aspartate <=> L-Aspartate 4-semialdehyde. Reaction R02291.
3. L-Aspartate 4-semialdehyde <=> (2S,4S)-4-Hydroxy-2,3,4,5-tetrahydrodipicolinate. Reaction R10147.
4. (2S,4S)-4-Hydroxy-2,3,4,5-tetrahydrodipicolinate <=> 2,3,4,5-Tetrahydrodipicolinate. 2,3,4,5-Tetrahydrodipicolinate + NAD+ + H2O <=> (2S,4S)-4-Hydroxy-2,3,4,5-tetrahydrodipicolinate + NADH + H+ (R04198, EC 1.17.1.8). Catalysed by 4-hydroxy-tetrahydrodipicolinate reductase: dapB (R1T39_12405). Alternatively: 2,3,4,5-Tetrahydrodipicolinate + NADP+ + H2O <=> (2S,4S)-4-Hydroxy-2,3,4,5-tetrahydrodipicolinate + NADPH + H+ (R04199, EC 1.17.1.8). Catalysed by 4-hydroxy-tetrahydrodipicolinate reductase: dapB.
5. 2,3,4,5-Tetrahydrodipicolinate <=> LL-2,6-Diaminoheptanedioate. Reaction R07613.
6. LL-2,6-Diaminoheptanedioate <=> meso-2,6-Diaminoheptanedioate (R02735, EC 5.1.1.7). Catalysed by diaminopimelate epimerase: dapF (R1T39_11390).
7. meso-2,6-Diaminoheptanedioate <=> L-Lysine. meso-2,6-Diaminoheptanedioate <=> L-Lysine + CO2 (R00451, EC 4.1.1.20). Catalysed by diaminopimelate decarboxylase: lysA (R1T39_14705).

[Reaction sequence 11 (genes listed for only part of it)]
1. Chorismate <=> 4-Hydroxybenzoate. Reaction R01302.
2. 4-Hydroxybenzoate + all-trans-Polyprenyl diphosphate <=> 4-Hydroxy-3-polyprenylbenzoate. all-trans-Polyprenyl diphosphate + 4-Hydroxybenzoate <=> 4-Hydroxy-3-polyprenylbenzoate + Diphosphate (R05000, EC 2.5.1.39). Catalysed by 4-hydroxybenzoate polyprenyltransferase: ubiA (R1T39_08180).
3. 4-Hydroxy-3-polyprenylbenzoate <=> 2-Polyprenylphenol. Reaction R04985.
4. 2-Polyprenylphenol <=> 2-Polyprenyl-6-hydroxyphenol. Reaction R08768.
5. 2-Polyprenyl-6-hydroxyphenol <=> 2-Polyprenyl-6-methoxyphenol. 2-Polyprenyl-6-hydroxyphenol + S-Adenosyl-L-methionine <=> 2-Polyprenyl-6-methoxyphenol + S-Adenosyl-L-homocysteine (R08769, EC 2.1.1.222). Catalysed by 2-polyprenyl-6-hydroxyphenyl methylase / 3-demethylubiquinone-9 3-methyltransferase: ubiG (R1T39_10585).
6. 2-Polyprenyl-6-methoxyphenol <=> 2-Methoxy-6-all-trans-polyprenyl-1,4-benzoquinol. 2-Polyprenyl-6-methoxyphenol + Oxygen <=> 2-Methoxy-6-all-trans-polyprenyl-1,4-benzoquinol + H2O (R12658, EC 1.14.13.-). Catalysed by 2-octaprenyl-6-methoxyphenol hydroxylase: R1T39_12300.
7. 2-Methoxy-6-all-trans-polyprenyl-1,4-benzoquinol <=> 5-Methoxy-2-methyl-3-(all-trans-polyprenyl)benzene-1,4-diol. S-Adenosyl-L-methionine + 2-Methoxy-6-all-trans-polyprenyl-1,4-benzoquinol <=> S-Adenosyl-L-homocysteine + 5-Methoxy-2-methyl-3-(all-trans-polyprenyl)benzene-1,4-diol (R09737, EC 2.1.1.201). Catalysed by demethylmenaquinone methyltransferase / 2-methoxy-6-polyprenyl-1,4-benzoquinol methylase: ubiE (R1T39_10390).
8. 5-Methoxy-2-methyl-3-(all-trans-polyprenyl)benzene-1,4-diol <=> 3-Demethylubiquinol. Reaction R12067.
9. 3-Demethylubiquinol <=> Ubiquinol. S-Adenosyl-L-methionine + 3-Demethylubiquinol <=> S-Adenosyl-L-homocysteine + Ubiquinol (R12657, EC 2.1.1.64). Catalysed by 2-polyprenyl-6-hydroxyphenyl methylase / 3-demethylubiquinone-9 3-methyltransferase: ubiG.

[Reaction sequence 12 (genes listed for only part of it)]
1. Ammonia <=> L-Glutamine. ATP + L-Glutamate + Ammonia <=> ADP + Orthophosphate + L-Glutamine (R00253, EC 6.3.1.2). Catalysed by glutamine synthetase: glnA (R1T39_01090), R1T39_06395, R1T39_06405, R1T39_11000, R1T39_14325.
2. L-Glutamine <=> Carbamoyl phosphate. 2 ATP + L-Glutamine + HCO3- + H2O <=> 2 ADP + Orthophosphate + L-Glutamate + Carbamoyl phosphate (R00575, EC 6.3.5.5). Catalysed by carbamoyl-phosphate synthase large subunit: carB (R1T39_07690); carbamoyl-phosphate synthase small subunit: carA (R1T39_05850).
3. Carbamoyl phosphate <=> L-Citrulline. Carbamoyl phosphate + L-Ornithine <=> Orthophosphate + L-Citrulline (R01398, EC 2.1.3.3). Catalysed by ornithine carbamoyltransferase: argF (R1T39_15645), argF (R1T39_18335).
4. L-Citrulline <=> N-(L-Arginino)succinate. ATP + L-Citrulline + L-Aspartate <=> AMP + Diphosphate + N-(L-Arginino)succinate (R01954, EC 6.3.4.5). Catalysed by argininosuccinate synthase: R1T39_10680.
5. N-(L-Arginino)succinate <=> L-Arginine. N-(L-Arginino)succinate <=> Fumarate + L-Arginine (R01086, EC 4.3.2.1). Catalysed by argininosuccinate lyase: argH (R1T39_14685).
6. L-Arginine <=> CO2 + Ammonia. Reaction R13308.

[Reaction sequence 13 (genes listed for only part of it)]
1. Acetyl-CoA + Oxaloacetate <=> Citrate. Citrate + CoA <=> Acetyl-CoA + H2O + Oxaloacetate (R00351, EC 2.3.3.1). Catalysed by citrate synthase: R1T39_02215.
2. Citrate <=> cis-Aconitate. Citrate <=> cis-Aconitate + H2O (R01325, EC 4.2.1.3). Catalysed by aconitate hydratase A / 2-methylisocitrate dehydratase: acnA (R1T39_00985).
3. cis-Aconitate <=> Isocitrate. Isocitrate <=> cis-Aconitate + H2O (R01900, EC 4.2.1.3). Catalysed by aconitate hydratase A / 2-methylisocitrate dehydratase: acnA.
4. Isocitrate <=> Glyoxylate. Reaction R00479.
5. Acetyl-CoA + Glyoxylate => (S)-Malate. Reaction R00472 or R00473 then R10612.
6. (S)-Malate <=> Oxaloacetate. (S)-Malate + NAD+ <=> Oxaloacetate + NADH + H+ (R00342, EC 1.1.1.37). Catalysed by malate dehydrogenase: mdh (R1T39_14820).

[Further reactions]
* Acetyl-CoA <=> Acetoacetyl-CoA. 2 Acetyl-CoA <=> CoA + Acetoacetyl-CoA (R00238, EC 2.3.1.9). Catalysed by acetyl-CoA C-acetyltransferase: R1T39_08010, R1T39_09310, R1T39_12340.
* Glycolate + Oxygen <=> Glyoxylate + Hydrogen peroxide (R00475, EC 1.1.3.15). Catalysed by glycolate dehydrogenase iron-sulfur subunit: glcF (R1T39_11845).
* Hydrogen peroxide <=> Oxygen. 2 Hydrogen peroxide <=> Oxygen + 2 H2O (R00009, EC 1.11.1.6). Catalysed by catalase: R1T39_03960, R1T39_17550.
* Glycine <=> L-Serine. 5,10-Methylenetetrahydrofolate + Glycine + H2O <=> Tetrahydrofolate + L-Serine (R00945, EC 2.1.2.1). Catalysed by glycine hydroxymethyltransferase: glyA (R1T39_07670).
* Hydroxypyruvate <=> D-Glycerate. D-Glycerate + NAD+ <=> Hydroxypyruvate + NADH + H+ (R01388, EC 1.1.1.81). Catalysed by glyoxylate/hydroxypyruvate reductase: R1T39_12885.
* Hydroxypyruvate <=> D-Glycerate. D-Glycerate + NADP+ <=> Hydroxypyruvate + NADPH + H+ (R01392, EC 1.1.1.79, 1.1.1.81). Catalysed by glyoxylate/hydroxypyruvate reductase: R1T39_12885.
* Glycine <=> Ammonia. Glycine + Tetrahydrofolate + NAD+ <=> 5,10-Methylenetetrahydrofolate + Ammonia + CO2 + NADH + H+ (R01221, EC 1.4.1.27). Catalysed by glycine cleavage system P protein (glycine dehydrogenase): gcvP (R1T39_12975); dihydrolipoyl dehydrogenase: lpdA (R1T39_01895), lpdA (R1T39_14735); glycine cleavage system T protein (aminomethyltransferase): gcvT (R1T39_12965); glycine cleavage system H protein: gcvH (R1T39_12970).
* GTP <=> 2,5-Diamino-6-(5-phospho-D-ribosylamino)pyrimidin-4(3H)-one. GTP + 4 H2O <=> Formate + 2,5-Diamino-6-(5-phospho-D-ribosylamino)pyrimidin-4(3H)-one + 2 Orthophosphate (R00425, EC 3.5.4.25). Catalysed by GTP cyclohydrolase II: ribA (R1T39_12270); 3,4-dihydroxy 2-butanone 4-phosphate synthase / GTP cyclohydrolase II: ribB (R1T39_00410).
* 2,5-Diamino-6-(5-phospho-D-ribosylamino)pyrimidin-4(3H)-one <=> 5-Amino-6-(5'-phosphoribosylamino)uracil. 2,5-Diamino-6-(5-phospho-D-ribosylamino)pyrimidin-4(3H)-one + H2O <=> 5-Amino-6-(5'-phosphoribosylamino)uracil + Ammonia (R03459, EC 3.5.4.26). Catalysed by diaminohydroxyphosphoribosylaminopyrimidine deaminase / 5-amino-6-(5-phosphoribosylamino)uracil reductase: ribD (R1T39_00385).
* 5-Amino-6-(5'-phosphoribosylamino)uracil <=> 5-Amino-6-(5'-phospho-D-ribitylamino)uracil. 5-Amino-6-(5'-phospho-D-ribitylamino)uracil + NADP+ <=> 5-Amino-6-(5'-phosphoribosylamino)uracil + NADPH + H+ (R03458, EC 1.1.1.193). Catalysed by diaminohydroxyphosphoribosylaminopyrimidine deaminase / 5-amino-6-(5-phosphoribosylamino)uracil reductase: ribD.
* D-Ribulose 5-phosphate <=> L-3,4-Dihydroxybutan-2-one 4-phosphate. D-Ribulose 5-phosphate <=> L-3,4-Dihydroxybutan-2-one 4-phosphate + Formate (R07281, EC 4.1.99.12). Catalysed by 3,4-dihydroxy 2-butanone 4-phosphate synthase / GTP cyclohydrolase II: ribB.
* Riboflavin <=> FMN. ATP + Riboflavin <=> ADP + FMN (R00549, EC 2.7.1.26). Catalysed by riboflavin kinase / FMN adenylyltransferase: R1T39_07880.
* FMN <=> FAD. ATP + FMN <=> Diphosphate + FAD (R00161, EC 2.7.7.2). Catalysed by riboflavin kinase / FMN adenylyltransferase: R1T39_07880.
* Demethylmenaquinol <=> Menaquinol. Demethylmenaquinol + S-Adenosyl-L-methionine <=> Menaquinol + S-Adenosyl-L-homocysteine (R09736, EC 2.1.1.163). Catalysed by demethylmenaquinone methyltransferase / 2-methoxy-6-polyprenyl-1,4-benzoquinol methylase: ubiE.
* D-Fructose 6-phosphate <=> D-Mannose 6-phosphate. D-Mannose 6-phosphate <=> D-Fructose 6-phosphate (R00772, EC 5.3.1.8). Catalysed by mannose-1-phosphate guanylyltransferase / mannose-6-phosphate isomerase: R1T39_18795.
* D-Mannose 1-phosphate <=> GDP-mannose. GTP + D-Mannose 1-phosphate <=> Diphosphate + GDP-mannose (R00885, EC 2.7.7.13). Catalysed by mannose-1-phosphate guanylyltransferase / mannose-6-phosphate isomerase: R1T39_18795.
* Glycine <=> 5-Aminolevulinate. Succinyl-CoA + Glycine <=> 5-Aminolevulinate + CoA + CO2 (R00830, EC 2.3.1.37). Catalysed by 5-aminolevulinate synthase: hemA (R1T39_04775).
* Anthraniloyl-CoA <=> 2-Methylquinolin-4-ol. Anthraniloyl-CoA + 2 Malonyl-CoA <=> 2-Methylquinolin-4-ol + 3 CO2 + 3 CoA (R12049, EC 2.3.1.-). Catalysed by acyl carrier protein: R1T39_01710, R1T39_03050.
* Indoleglycerol phosphate <=> Indole. Indoleglycerol phosphate <=> Indole + D-Glyceraldehyde 3-phosphate (R02340, EC 4.2.1.20). Catalysed by tryptophan synthase alpha chain: trpA; tryptophan synthase beta chain: trpB.
* L-Methionine <=> S-Adenosyl-L-methionine. Orthophosphate + Diphosphate + S-Adenosyl-L-methionine <=> ATP + L-Methionine + H2O (R00177, EC 2.5.1.6). Catalysed by S-adenosylmethionine synthetase: metK (R1T39_15530).
* L-Serine <=> O-Acetyl-L-serine. L-Serine + Acetyl-CoA <=> O-Acetyl-L-serine + CoA (R00586, EC 2.3.1.30). Catalysed by serine O-acetyltransferase: cysE (R1T39_01810).
* O-Phospho-L-homoserine <=> L-Threonine. O-Phospho-L-homoserine + H2O <=> L-Threonine + Orthophosphate (R01466, EC 4.2.3.1). Catalysed by threonine synthase: thrC (R1T39_07140).
* Chorismate <=> Prephenate (R01715, EC 5.4.99.5). Catalysed by chorismate mutase: R1T39_09050.
* Phenylpyruvate <=> L-Phenylalanine. L-Phenylalanine + 2-Oxoglutarate <=> Phenylpyruvate + L-Glutamate (R00694, EC 2.6.1.1). Catalysed by aspartate aminotransferase: R1T39_06540; aspartate aminotransferase: R1T39_11920.
* trans,trans-Farnesyl diphosphate <=> di-trans,poly-cis-Undecaprenyl diphosphate. trans,trans-Farnesyl diphosphate + 8 Isopentenyl diphosphate <=> di-trans,poly-cis-Undecaprenyl diphosphate + 8 Diphosphate (R06447, EC 2.5.1.31). Catalysed by undecaprenyl diphosphate synthase: uppS (R1T39_04180).
* trans,trans-Farnesyl diphosphate <=> all-trans-Octaprenyl diphosphate. trans,trans-Farnesyl diphosphate + 5 Isopentenyl diphosphate <=> all-trans-Octaprenyl diphosphate + 5 Diphosphate (R09248, EC 2.5.1.90). Catalysed by octaprenyl-diphosphate synthase: R1T39_08035.
* Acyl-carrier protein + Malonyl-CoA <=> Malonyl-[acyl-carrier protein]. Malonyl-CoA + Acyl-carrier protein <=> CoA + Malonyl-[acyl-carrier protein] (R01626, EC 2.3.1.39). Catalysed by [acyl-carrier-protein] S-malonyltransferase: fabD (R1T39_01690).
* Acetyl-CoA <=> Malonyl-CoA. ATP + Acetyl-CoA + HCO3- <=> ADP + Orthophosphate + Malonyl-CoA (R00742, EC 6.4.1.2). Catalysed by acetyl-CoA carboxylase carboxyl transferase subunit beta: accD (R1T39_09805).
* Acetaldehyde <=> Acetate. Acetaldehyde + NAD+ + H2O <=> Acetate + NADH + H+ (R00710, EC 1.2.1.3). Catalysed by aldehyde dehydrogenase (NAD+): R1T39_04330, R1T39_12460, R1T39_17790.
* Acetate <=> Acetyl-CoA. ATP + Acetate + CoA <=> AMP + Diphosphate + Acetyl-CoA (R00235, EC 6.2.1.1). Catalysed by acetyl-CoA synthetase: acs (R1T39_00690), R1T39_05425.

Name of this pathway: Biosynthesis of secondary metabolites - Sulfitobacter dubius
KEGG pathway sdub01110
Class: Pathway map
